AGORA2 Bifidobacterium breve JCM 7017: Pentose and glucuronate interconversions
Organism: Bifidobacterium breve JCM 7017
3 reactions and 4 genes.

reaction | equation | compartment | EC | gene rule | PMID
ABTOXy: L-arabinitol:NADP oxidoreductase | L-arabinitol + NADP+ ⇌ L-arabinose + H+ + NADPH | cytosol | 1.1.1.21 | B7017_RS07270 or B7017_RS06305 or B7017_RS06355 | -
RBP4E: L-ribulose-phosphate 4-epimerase | L-Ribulose 5-phosphate ⇌ D-xylulose 5-phosphate(2-) | cytosol | 5.1.3.4 | B7017_RS09745 | -
XYLI1: xylose isomerase | aldehydo-D-xylose ⇌ D-xylulose | cytosol | 5.3.1.5 | - | -

Genes: B7017_RS07270, B7017_RS06305, B7017_RS06355, B7017_RS09745